# Citrate cycle (TCA cycle) - Acinetobacter baumannii SDF
KEGG pathway abm00020
Organism: Acinetobacter baumannii SDF (Prokaryotes > Bacteria > other Gammaproteobacteria > Acinetobacter)
Genes are placed on KEGG's reference pathway by orthology. The organism may not use every step.
Class: Metabolism > Carbohydrate metabolism

## Citrate cycle (TCA cycle, Krebs cycle) (module M00009, complete in this genome)
(1) Acetyl-CoA + Oxaloacetate <=> Citrate. Citrate + CoA <=> Acetyl-CoA + H2O + Oxaloacetate (R00351, EC 2.3.3.1). Catalysed by citrate synthase: gltA (ABSDF0770).
(2) Citrate <=> Isocitrate. Citrate <=> cis-Aconitate + H2O (R01325, EC 4.2.1.3). Catalysed by aconitate hydratase: acnA (ABSDF2964); aconitate hydratase 2 / 2-methylisocitrate dehydratase: acnB (ABSDF1610). Then: Isocitrate <=> cis-Aconitate + H2O (R01900, EC 4.2.1.3). Catalysed by aconitate hydratase: acnA; aconitate hydratase 2 / 2-methylisocitrate dehydratase: acnB. Alternatively: Citrate <=> Isocitrate (R01324, EC 4.2.1.3). Catalysed by aconitate hydratase: acnA; aconitate hydratase 2 / 2-methylisocitrate dehydratase: acnB.
(3) Isocitrate => 2-Oxoglutarate. Isocitrate + NADP+ <=> Oxalosuccinate + NADPH + H+ (R01899, EC 1.1.1.42). Catalysed by isocitrate dehydrogenase: idh (ABSDF0995). Then: Oxalosuccinate <=> 2-Oxoglutarate + CO2 (R00268, EC 1.1.1.42). Catalysed by isocitrate dehydrogenase: idh. Alternatively: Isocitrate + NADP+ <=> 2-Oxoglutarate + CO2 + NADPH + H+ (R00267, EC 1.1.1.42). Catalysed by isocitrate dehydrogenase: idh.
(4) 2-Oxoglutarate + Enzyme N6-(lipoyl)lysine => [Dihydrolipoyllysine-residue succinyltransferase] S-succinyldihydrolipoyllysine. 2-Oxoglutarate + Thiamin diphosphate <=> 3-Carboxy-1-hydroxypropyl-ThPP + CO2 (R00621, EC 1.2.4.2). Catalysed by 2-oxoglutarate dehydrogenase E1 component: sucA (ABSDF0775). Then: 3-Carboxy-1-hydroxypropyl-ThPP + Enzyme N6-(lipoyl)lysine <=> [Dihydrolipoyllysine-residue succinyltransferase] S-succinyldihydrolipoyllysine + Thiamin diphosphate (R03316, EC 1.2.4.2). Catalysed by 2-oxoglutarate dehydrogenase E1 component: sucA. Alternatively: 2-Oxoglutarate + Enzyme N6-(lipoyl)lysine <=> [Dihydrolipoyllysine-residue succinyltransferase] S-succinyldihydrolipoyllysine + CO2 (R01700, EC 1.2.4.2). Catalysed by 2-oxoglutarate dehydrogenase E1 component: sucA.
(5) [Dihydrolipoyllysine-residue succinyltransferase] S-succinyldihydrolipoyllysine <=> Succinyl-CoA + Enzyme N6-(dihydrolipoyl)lysine. Succinyl-CoA + Enzyme N6-(dihydrolipoyl)lysine <=> CoA + [Dihydrolipoyllysine-residue succinyltransferase] S-succinyldihydrolipoyllysine (R02570, EC 2.3.1.61). Catalysed by 2-oxoglutarate dehydrogenase E2 component (dihydrolipoamide succinyltransferase): sucB (ABSDF0776).
(6) Enzyme N6-(dihydrolipoyl)lysine <=> Enzyme N6-(lipoyl)lysine. Enzyme N6-(dihydrolipoyl)lysine + NAD+ <=> Enzyme N6-(lipoyl)lysine + NADH + H+ (R07618, EC 1.8.1.4). Catalysed by dihydrolipoyl dehydrogenase: ABSDF0493, lpd (ABSDF0777).
(7) Succinyl-CoA <=> Succinate. ATP + Succinate + CoA <=> ADP + Orthophosphate + Succinyl-CoA (R00405, EC 6.2.1.5). Catalysed by succinyl-CoA synthetase alpha subunit: sucD (ABSDF0779); succinyl-CoA synthetase beta subunit: sucC (ABSDF0778). Alternatively: Succinyl-CoA + Acetate <=> Acetyl-CoA + Succinate (R10343, EC 2.8.3.18). Catalysed by succinyl-CoA:acetate CoA-transferase: ABSDF0248.
(8) Succinate <=> Fumarate. Quinone + Succinate <=> Hydroquinone + Fumarate (R02164, EC 1.3.5.1). Catalysed by succinate dehydrogenase flavoprotein subunit: sdhA (ABSDF0773); succinate dehydrogenase iron-sulfur subunit: sdhB (ABSDF0774); succinate dehydrogenase cytochrome b subunit: sdhC (ABSDF0771); succinate dehydrogenase membrane anchor subunit: sdhD (ABSDF0772).
(9) Fumarate <=> (S)-Malate. (S)-Malate <=> Fumarate + H2O (R01082, EC 4.2.1.2). Catalysed by fumarate hydratase, class I: fumA (ABSDF3024).
(10) (S)-Malate <=> Oxaloacetate. (S)-Malate + NAD+ <=> Oxaloacetate + NADH + H+ (R00342, EC 1.1.1.37). Catalysed by malate dehydrogenase: mdh (ABSDF0482).

## Pyruvate oxidation, pyruvate => acetyl-CoA (module M00307, complete in this genome)
(1) Pyruvate + Thiamin diphosphate => 2-(alpha-Hydroxyethyl)thiamine diphosphate. Pyruvate + Thiamin diphosphate <=> 2-(alpha-Hydroxyethyl)thiamine diphosphate + CO2 (R00014, EC 1.2.4.1). Catalysed by pyruvate dehydrogenase E1 component: aceE (ABSDF3463).
(2) 2-(alpha-Hydroxyethyl)thiamine diphosphate + Enzyme N6-(lipoyl)lysine <=> [Dihydrolipoyllysine-residue acetyltransferase] S-acetyldihydrolipoyllysine + Thiamin diphosphate (R03270, EC 1.2.4.1). Catalysed by pyruvate dehydrogenase E1 component: aceE.
(3) [Dihydrolipoyllysine-residue acetyltransferase] S-acetyldihydrolipoyllysine <=> Acetyl-CoA + Enzyme N6-(dihydrolipoyl)lysine. Acetyl-CoA + Enzyme N6-(dihydrolipoyl)lysine <=> CoA + [Dihydrolipoyllysine-residue acetyltransferase] S-acetyldihydrolipoyllysine (R02569, EC 2.3.1.12). Catalysed by pyruvate dehydrogenase E2 component (dihydrolipoyllysine-residue acetyltransferase): aceF (ABSDF3462).
- Alternative to steps 1-3: Pyruvate => Acetyl-CoA. Pyruvate + CoA + NAD+ <=> Acetyl-CoA + CO2 + NADH + H+ (R00209, EC 1.2.1.104). Catalysed by pyruvate dehydrogenase E1 component: aceE; dihydrolipoyl dehydrogenase: ABSDF0493, lpd; pyruvate dehydrogenase E2 component (dihydrolipoyllysine-residue acetyltransferase): aceF.
(4) Enzyme N6-(dihydrolipoyl)lysine <=> Enzyme N6-(lipoyl)lysine. Reaction R07618 (ABSDF0493, lpd), as in step 6 of module M00009.

## Further reactions
- Oxaloacetate => Phosphoenolpyruvate. GTP + Oxaloacetate <=> GDP + Phosphoenolpyruvate + CO2 (R00431, EC 4.1.1.32). Catalysed by phosphoenolpyruvate carboxykinase (GTP): pckG (ABSDF0809).
- Oxaloacetate => Phosphoenolpyruvate. ITP + Oxaloacetate <=> IDP + Phosphoenolpyruvate + CO2 (R00726, EC 4.1.1.32). Catalysed by phosphoenolpyruvate carboxykinase (GTP): pckG.

## Modules complete in this genome
- Citrate cycle, first carbon oxidation, oxaloacetate => 2-oxoglutarate (M00010)
- Citrate cycle, second carbon oxidation, 2-oxoglutarate => oxaloacetate (M00011)
- Gluconeogenesis, oxaloacetate => fructose-6P (M00003)
- Citrate cycle (TCA cycle, Krebs cycle) (M00009)
- Pyruvate oxidation, pyruvate => acetyl-CoA (M00307)
- Methylcitrate cycle (M00982)
